Propanoate metabolism - Zymomonas mobilis subsp. mobilis ZM4
KEGG pathway zmo00640
Organism: Zymomonas mobilis subsp. mobilis ZM4 (Prokaryotes > Bacteria > Alphaproteobacteria > Zymomonas)
Derived from the reference map by orthology, which does not show that the pathway is active here.
Class: Metabolism > Carbohydrate metabolism

Reactions:
(Z)-But-2-ene-1,2,3-tricarboxylate <=> (2S,3R)-3-Hydroxybutane-1,2,3-tricarboxylate. (2S,3R)-3-Hydroxybutane-1,2,3-tricarboxylate <=> (Z)-But-2-ene-1,2,3-tricarboxylate + H2O (R04425, EC 4.2.1.99). Catalysed by aconitate hydratase A / 2-methylisocitrate dehydratase: ZMO0543.
2-Oxobutanoate <=> Propanoyl-CoA. 2-Oxobutanoate + CoA <=> Propanoyl-CoA + Formate (R06987, EC 2.3.1.54). Catalysed by formate C-acetyltransferase: ZMO1570.
Enzyme N6-(dihydrolipoyl)lysine => Enzyme N6-(lipoyl)lysine. Enzyme N6-(dihydrolipoyl)lysine + NAD+ <=> Enzyme N6-(lipoyl)lysine + NADH + H+ (R07618, EC 1.8.1.4). Catalysed by dihydrolipoyl dehydrogenase: ZMO0512.
Acetyl-CoA => Malonyl-CoA. ATP + Acetyl-CoA + HCO3- <=> ADP + Orthophosphate + Malonyl-CoA (R00742, EC 6.4.1.2). Catalysed by acetyl-CoA carboxylase, biotin carboxylase subunit: ZMO0735; acetyl-CoA carboxylase carboxyl transferase subunit alpha: ZMO0599; acetyl-CoA carboxylase carboxyl transferase subunit beta: ZMO0583; acetyl-CoA carboxylase biotin carboxyl carrier protein: ZMO0736.
Succinate <=> Succinyl-CoA. ATP + Succinate + CoA <=> ADP + Orthophosphate + Succinyl-CoA (R00405, EC 6.2.1.5). Catalysed by succinyl-CoA synthetase alpha subunit: ZMO0567; succinyl-CoA synthetase beta subunit: ZMO1481.
Methylglyoxal => Hydroxyacetone. Methylglyoxal + NADPH + H+ <=> Hydroxyacetone + NADP+ (R02528, EC 1.1.1.-). Catalysed by NADP-dependent alcohol dehydrogenase: ZMO1771.
